Organism: Providencia stuartii ATCC 25827
Category: Metabolite Pathway / Metabolic
Propagated by homology from SMP0001820

## Summary
Phospholipids are membrane components in E. coli. The major phospholipids of E. coli are phosphatidylethanolamine, phosphatidylglycerol, and cardiolipin. All phospholipids contain sn-glycerol-3-phosphate esterified with fatty acids at the sn-1 and sn-2 positions. The reaction starts from a glycerone phosphate (dihydroxyacetone phosphate) produced in glycolysis. The glycerone phosphate is transformed into an sn-glycerol 3-phosphate (glycerol 3 phosphate) by NADPH-driven glycerol-3-phosphate dehydrogenase. sn-Glycerol 3-phosphate is transformed to a 1-acyl-sn-glycerol 3-phosphate (lysophosphatidic acid). This can be achieved by an sn-glycerol-3-phosphate acyltransferase that interacts either with a long-chain acyl-CoA or with an acyl-[acp]. The 1-acyl-sn-glycerol 3-phosphate is transformed into a 1,2-diacyl-sn-glycerol 3-phosphate (phosphatidic acid) through a 1-acylglycerol-3-phosphate O-acyltransferase. This compound is then converted into a CPD-diacylglycerol through a CTP phosphatidate cytididyltransferase. CPD-diacylglycerol can be transformed either into an L-1-phosphatidylserine or an L-1-phosphatidylglycerol-phosphate through a phosphatidylserine synthase or a phosphatidylglycerophosphate synthase, respectively. The L-1-phosphatidylserine transforms into L-1-phosphatidylethanolamine through a phosphatidylserine decarboxylase. On the other hand, L-1-phosphatidylglycerol-phosphate gets transformed into an L-1-phosphatidyl-glycerol through a phosphatidylglycerophosphatase. These 2 products combine to produce a cardiolipin and an ethanolamine. The L-1 phosphatidyl-glycerol can also interact with cardiolipin synthase resulting in a glycerol and a cardiolipin.

Pathway: Phospholipid Biosynthesis CL(15:0/10:0/15:0/10:0) (SMP0655980)